One subsystem of Path2Models BMID000000141619, a genome-scale metabolic model of Amycolicicoccus subflavus (strain DSM 45089 / DQS3-9A1): 27 reactions and 69 genes.
The model assigns no subsystems; reactions are grouped by the KEGG pathway of their KEGG reaction, so a group may be only a fragment of its pathway. Arrows are two-way because the pipeline did not curate directions.

1. Acetyl-CoA:acetyl-CoA C-acetyltransferase, EC 2.3.1.16, 2.3.1.9
   CoA + acetoacetyl-CoA(4-) <-> 2 acetyl-CoA(4-)  (intracellular)
   Genes: AS9A_0436 or AS9A_0798 or AS9A_0948 or AS9A_0964 or AS9A_0984 or AS9A_1734 or AS9A_2201 or AS9A_2482 or AS9A_2651 or AS9A_3238 or AS9A_3447 or AS9A_4111
   KEGG R00238

2. 3-Oxopropanoate:NAD+ oxidoreductase (decarboxylating, CoA-acetylating), EC 1.2.1.-, 1.2.1.18, 1.2.1.27
   CoA + 3-oxopropanoate + NAD(+) <-> NADH(2-) + CO(2) + acetyl-CoA(4-)  (intracellular)
   Genes: AS9A_2661 or AS9A_3973 or MetaCyc_GH9R_2693_MONOMER or MetaCyc_GH9R_4012_MONOMER
   KEGG R00705

3. 3-Oxopropanoate:NADP+ oxidoreductase (decarboxylating, CoA-acetylating), EC 1.2.1.-, 1.2.1.18
   CO(2) + acetyl-CoA(4-) + NADPH <-> CoA + 3-oxopropanoate + NADP(+)  (intracellular)
   Genes: AS9A_2661 or AS9A_3973
   KEGG R00706

4. beta-alanine:2-oxoglutarate aminotransferase, EC 2.6.1.19, 2.6.1.55
   3-oxopropanoate + L-glutamate <-> beta-alanine zwitterion + 2-oxoglutarate  (intracellular)
   Genes: AS9A_1362 or AS9A_2743 or AS9A_3014 or AS9A_3606 or MetaCyc_GH9R_2775_MONOMER
   KEGG R00908

5. L-Alanine:3-oxopropanoate aminotransferase, EC 2.6.1.18
   3-oxopropanoate + L-alanine zwitterion <-> beta-alanine zwitterion + pyruvate  (intracellular)
   Genes: AS9A_1362 or AS9A_2743 or AS9A_3014 or AS9A_3606
   KEGG R00907

6. (2S,3R)-3-hydroxybutane-1,2,3-tricarboxylate pyruvate-lyase (succinate-forming), EC 4.1.3.30
   pyruvate + succinate(2-) <-> (2S,3R)-3-hydroxybutane-1,2,3-tricarboxylate  (intracellular)
   Genes: MetaCyc_GH9R_618_MONOMER
   KEGG R00409

7. (2S,3R)-3-Hydroxybutane-1,2,3-tricarboxylate hydro-lyase, EC 4.2.1.99
   (2S,3R)-3-hydroxybutane-1,2,3-tricarboxylate <-> (Z)-but-2-ene-1,2,3-tricarboxylate + H2O  (intracellular)
   KEGG R04425

8. 2-Hydroxybutane-1,2,3-tricarboxylate hydro-lyase, EC 4.2.1.79
   (2R,3S)-2-methylcitrate <-> (Z)-but-2-ene-1,2,3-tricarboxylate + H2O  (intracellular)
   Genes: AS9A_3035
   KEGG R04424

9. 3-oxopropanoate:NADP+ oxidoreductase (CoA-malonylating), EC 1.2.1.-, 1.2.1.18, 1.2.1.75
   H(+) + malonyl-CoA(5-) + NADPH <-> CoA + 3-oxopropanoate + NADP(+)  (intracellular)
   Genes: AS9A_2661 or AS9A_3973
   KEGG R00740

10. Acetyl-CoA:carbon-dioxide ligase (ADP-forming), EC 6.4.1.2
   H(+) + malonyl-CoA(5-) + ADP + phosphate <-> acetyl-CoA(4-) + ATP + bicarbonate  (intracellular)
   Genes: AS9A_0861 or AS9A_3838 or AS9A_4352
   KEGG R00742

11. Propanoyl-CoA:carbon-dioxide ligase (ADP-forming), EC 6.4.1.3
   H(+) + (S)-methylmalonyl-CoA(5-) + ADP + phosphate <-> ATP + bicarbonate + propionyl-CoA(4-)  (intracellular)
   Genes: AS9A_0441 or AS9A_3832
   KEGG R01859

12. (S)-Methylmalonate semialdehyde:NAD+ oxidoreductase (CoA-propanoylating), EC 1.2.1.27
   CoA + NAD(+) + (S)-methylmalonate semialdehyde <-> NADH(2-) + CO(2) + propionyl-CoA(4-)  (intracellular)
   Genes: AS9A_2661 or AS9A_3973
   KEGG R00935

13. Acetoacetate carboxy-lyase (acetone-forming), EC 4.1.1.4
   H(+) + acetoacetate <-> CO(2) + acetone  (intracellular)
   Genes: AS9A_2277
   KEGG R01366

14. 3-Oxopropanoate:NAD+ oxidoreductase (decarboxylating, CoA-acetylating), EC 1.2.1.18
   H(+) + NADH(2-) + (R)-methylmalonyl-CoA(5-) <-> CoA + NAD(+) + (S)-methylmalonate semialdehyde  (intracellular)
   Genes: AS9A_2661 or AS9A_3973
   KEGG R03381

15. 2-Hydroxybutyrate:NAD+ oxidoreductase, EC 1.1.1.27
   H(+) + NADH(2-) + 2-oxobutanoate <-> 2-hydroxybutyrate + NAD(+)  (intracellular)
   Genes: AS9A_4522
   KEGG R01000

16. Propane-1,3-diol:NAD+ 1-oxidoreductase, EC 1.1.1.1, 1.1.1.202
   H(+) + NADH(2-) + propanal <-> propan-1-ol + NAD(+)  (intracellular)
   Genes: MetaCyc_GH9R_13_MONOMER or MetaCyc_GH9R_2147_MONOMER or MetaCyc_GH9R_2186_MONOMER or MetaCyc_GH9R_2205_MONOMER or MetaCyc_GH9R_3364_MONOMER or MetaCyc_GH9R_4347_MONOMER or MetaCyc_GH9R_4364_MONOMER or MetaCyc_GH9R_4510_MONOMER
   KEGG R02377

17. propanoyl-CoA:phosphate propanoyltransferase, EC 2.3.1.8, 2.3.1.n10
   CoA + propanoyl phosphate <-> propionyl-CoA(4-) + phosphate  (intracellular)
   Genes: AS9A_0530
   KEGG R00921

18. Propionyladenylate:CoA propionyltransferase, EC 6.2.1.1, 6.2.1.17
   H(+) + AMP + propionyl-CoA(4-) <-> CoA + propanoyl-AMP(1-)  (intracellular)
   Genes: AS9A_0822 or AS9A_0275 or AS9A_3036
   KEGG R00926

19. ATP:propanoate adenylyltransferase, EC 2.8.3.1, 6.2.1.1, 6.2.1.17
   H(+) + ATP + propionate <-> diphosphate(3-) + propanoyl-AMP(1-)  (intracellular)
   Genes: AS9A_0822 or AS9A_0275 or AS9A_3036
   KEGG R01354

20. Propanoyl-CoA:(acceptor) 2,3-oxidoreductase, EC 1.3.8.7, 1.3.99.3
   Electron-transferring flavoprotein + propionyl-CoA(4-) <-> a reduced electron-transfer flavoprotein + acryloyl-CoA(4-)  (intracellular)
   Genes: AS9A_0262 or AS9A_0439 or AS9A_0723 or AS9A_0761 or AS9A_1680 or AS9A_3047 or AS9A_3730
   KEGG R04432

21. 3-Hydroxypropionyl-CoA hydro-lyase, EC 4.2.1.116, 4.2.1.17
   H2O + acryloyl-CoA(4-) <-> 3-hydroxypropanoyl-CoA(4-)  (intracellular)
   Genes: AS9A_0443 or AS9A_0799 or AS9A_0864 or AS9A_0943 or AS9A_0958 or AS9A_0990 or AS9A_2490 or AS9A_2603 or AS9A_2650 or AS9A_2974 or AS9A_3231 or AS9A_3429 or AS9A_3430
   KEGG R03045

22. R03158, EC 3.1.2.4
   H(+) + CoA + 3-hydroxypropanoate <-> 3-hydroxypropanoyl-CoA(4-) + H2O  (intracellular)
   Genes: AS9A_2227
   KEGG R03158

23. ATP:propanoate phosphotransferase, EC 2.7.2.1, 2.7.2.15
   ATP + propionate <-> propanoyl phosphate + ADP  (intracellular)
   Genes: AS9A_0531
   KEGG R01353

24. Succinate:CoA ligase (ADP-forming), EC 6.2.1.4, 6.2.1.5
   ADP + phosphate + succinyl-CoA(5-) <-> CoA + succinate(2-) + ATP  (intracellular)
   Genes: AS9A_3582 or AS9A_3583
   KEGG R00405

25. Succinate:CoA ligase (GDP-forming), EC 6.2.1.4
   H(+) + CoA + succinate(2-) + GTP <-> GDP(2-) + phosphate + succinyl-CoA(5-)  (intracellular)
   Genes: AS9A_3582 or AS9A_3583
   KEGG R00432

26. (R)-Methylmalonyl-CoA CoA-carbonylmutase, EC 5.4.99.2
   succinyl-CoA(5-) <-> (R)-methylmalonyl-CoA(5-)  (intracellular)
   Genes: AS9A_1932 or AS9A_1933
   KEGG R00833

27. Methylmalonyl-CoA epimerase, EC 5.1.99.1
   (R)-methylmalonyl-CoA(5-) <-> (S)-methylmalonyl-CoA(5-)  (intracellular)
   Genes: AS9A_3239
   KEGG R02765

Genes: AS9A_3582, AS9A_3583, AS9A_0436, AS9A_0798, AS9A_0948, AS9A_0964, AS9A_0984, AS9A_1734, AS9A_2201, AS9A_2482, AS9A_2651, AS9A_3238, AS9A_3447, AS9A_4111, AS9A_2277, AS9A_1932, AS9A_1933, AS9A_3239, AS9A_0441, AS9A_3832, AS9A_2661, AS9A_3973, AS9A_0443, AS9A_0799, AS9A_0864, AS9A_0943, AS9A_0958, AS9A_0990, AS9A_2490, AS9A_2603, AS9A_2650, AS9A_2974, AS9A_3231, AS9A_3429, AS9A_3430, MetaCyc_GH9R_2693_MONOMER, MetaCyc_GH9R_4012_MONOMER, AS9A_1362, AS9A_2743, AS9A_3014, AS9A_3606, MetaCyc_GH9R_2775_MONOMER, AS9A_0861, AS9A_3838, AS9A_4352, AS9A_0530, AS9A_3035, AS9A_0822, AS9A_0275, AS9A_3036, AS9A_0531, AS9A_0262, AS9A_0439, AS9A_0723, AS9A_0761, AS9A_1680, AS9A_3047, AS9A_3730, AS9A_4522, AS9A_2227, MetaCyc_GH9R_618_MONOMER, MetaCyc_GH9R_13_MONOMER, MetaCyc_GH9R_2147_MONOMER, MetaCyc_GH9R_2186_MONOMER, MetaCyc_GH9R_2205_MONOMER, MetaCyc_GH9R_3364_MONOMER, MetaCyc_GH9R_4347_MONOMER, MetaCyc_GH9R_4364_MONOMER, MetaCyc_GH9R_4510_MONOMER

Subsystem: Propanoate metabolism